pyrimidine ribonucleosides salvage I in an organism or community that the file does not name
Subsystem of GCA_900537995.1 (dienerlab/2026_strain_course), a genome-scale metabolic model of an organism or community that the file does not name. It holds 22 reactions and 1 gene.

reaction | equation | compartment | EC | gene rule | PMID
ATP:cytidine 5'-phosphotransferase | ATP + Cytidine => H+ + ADP + CMP | cytosol | 2.7.1.48, 2.7.1.213 | LR027880_1_1715 | -
UTP:cytidine 5'-phosphotransferase | UTP + Cytidine => H+ + UDP + CMP | cytosol | 2.7.1.48, 2.7.1.213 | LR027880_1_1715 | -
GTP:cytidine 5'-phosphotransferase | GTP + Cytidine => H+ + GDP + CMP | cytosol | 2.7.1.48, 2.7.1.213 | LR027880_1_1715 | -
ITP:cytidine 5'-phosphotransferase | Cytidine + ITP => H+ + CMP + IDP | cytosol | 2.7.1.48, 2.7.1.213 | LR027880_1_1715 | -
dATP:cytidine 5'-phosphotransferase | Cytidine + dATP => H+ + CMP + dADP | cytosol | 2.7.1.48, 2.7.1.213 | LR027880_1_1715 | -
Cytidine aminohydrolase | H2O + H+ + Cytidine => NH3 + Uridine | cytosol | 3.5.4.5 | - | -
ATP:uridine 5'-phosphotransferase | ATP + Uridine => H+ + ADP + UMP | cytosol | 2.7.1.48, 2.7.1.213 | LR027880_1_1715 | -
UTP:uridine 5'-phosphotransferase | UTP + Uridine => H+ + UDP + UMP | cytosol | 2.7.1.48, 2.7.1.213 | LR027880_1_1715 | -
GTP:uridine 5'-phosphotransferase | GTP + Uridine => H+ + UMP + GDP | cytosol | 2.7.1.48, 2.7.1.213 | LR027880_1_1715 | -
ITP:uridine 5'-phosphotransferase | ITP + Uridine => H+ + UMP + IDP | cytosol | 2.7.1.48, 2.7.1.213 | LR027880_1_1715 | -
dATP:uridine 5'-phosphotransferase | Uridine + dATP => H+ + UMP + dADP | cytosol | 2.7.1.48, 2.7.1.213 | LR027880_1_1715 | -
dGTP:uridine 5'-phosphotransferase | Uridine + dGTP => H+ + UMP + dGDP | cytosol | 2.7.1.48, 2.7.1.213 | LR027880_1_1715 | -
dTTP:uridine 5'-phosphotransferase | Uridine + TTP => H+ + UMP + dTDP | cytosol | 2.7.1.48, 2.7.1.213 | LR027880_1_1715 | -
dCTP:uridine 5'-phosphotransferase | Uridine + dCTP => H+ + UMP + dCDP | cytosol | 2.7.1.48, 2.7.1.213 | LR027880_1_1715 | -
dUTP:uridine 5'-phosphotransferase | Uridine + dUTP => H+ + UMP + dUDP | cytosol | 2.7.1.48, 2.7.1.213 | LR027880_1_1715 | -
dGTP:cytidine 5'-phosphotransferase | Cytidine + dGTP => H+ + CMP + dGDP | cytosol | 2.7.1.48, 2.7.1.213 | LR027880_1_1715 | -
dTTP:cytidine 5'-phosphotransferase | Cytidine + TTP => H+ + CMP + dTDP | cytosol | 2.7.1.48, 2.7.1.213 | LR027880_1_1715 | -
dCTP:cytidine 5'-phosphotransferase | Cytidine + dCTP => H+ + CMP + dCDP | cytosol | 2.7.1.48, 2.7.1.213 | LR027880_1_1715 | -
dUTP:cytidine 5'-phosphotransferase | Cytidine + dUTP => H+ + CMP + dUDP | cytosol | 2.7.1.48, 2.7.1.213 | LR027880_1_1715 | -
Deoxycytidine aminohydrolase | H2O + H+ + Deoxycytidine => NH3 + Deoxyuridine | cytosol | 3.5.4.5 | - | -
5'-deoxy-5-fluorocytidine aminohydrolase | H2O + H+ + 5'-Deoxy-5-fluorocytidine => NH3 + Doxifluridine | cytosol | 3.5.4.5 | - | -
ATP:5-fluorouridine 5'-phosphotransferase | ATP + 5-Fluorouridine => ADP + 5-Fluorouridine monophosphate | cytosol | 2.7.1.48, 2.7.1.213 | LR027880_1_1715 | -